4 hydroxyphenylacetate catabolism in an organism or community that the file does not name
Subsystem of SRR9220405.asm1 (Gibbons-Lab/2021_microbiome_course_data), a genome-scale metabolic model of an organism or community that the file does not name. It holds 11 reactions and 9 genes.
The model file names no subsystems; reactions are grouped by the subsystem or pathway that their identifiers have in BiGG, VMH, KEGG or MetaCyc, so a group may be only a fragment of its pathway.

1. 4 hydroxyphenylacetate 3 monooxygenase FADH2 (4HOXPACMOF), EC 1.14.14.9
   4-Hydroxyphenylacetate + FADH2 + O2 -> 3-4-Dihydroxyphenylacetate + FAD + H2O  (cytosol)
   Genes: k141_71_34

2. 3 4 dihydroxyphenylacetate 2 3 dioxygenase (DHPDO), EC 1.13.11.15
   3-4-Dihydroxyphenylacetate + O2 -> 2-Hydroxy-5-carboxymethylmuconate-Semialdehyde + H+  (cytosol)
   Genes: k141_71_28

3. 4 carboxy 2 hydroxymuconate 6 semialdehyde dehydrogenase (CMCMSAD), EC 1.1.1.312, 1.2.1.60
   2-Hydroxy-5-carboxymethylmuconate-Semialdehyde + H2O + NAD+ -> 5-Carboxymethyl-2-hydroxymuconate + 2 H+ + NADH  (cytosol)
   Genes: k141_71_27

4. 5 carboxymethyl 2 hydroxymuconate delta isomerase (CMHMI), EC 5.3.3.10
   5-Carboxymethyl-2-hydroxymuconate -> 5-Carboxy-2-oxohept-3-enedioate  (cytosol)
   Genes: k141_71_29

5. 5 carboxy 2 oxohept 3 enedioate decarboxylation (OPTCCL)
   5-Carboxy-2-oxohept-3-enedioate + H+ -> 2-Hydroxyhepta-2-4-dienedioate + CO2  (cytosol)
   Genes: k141_71_26

6. 2hh24dd hydratase (2HH24DDH)
   2-Hydroxyhepta-2-4-dienedioate + H2O -> 4-Hydroxy-2-ketopimelate  (cytosol)
   Genes: k141_71_30

7. 4h2kpi Lyase (4H2KPILY), EC 4.1.2.52
   4-Hydroxy-2-ketopimelate -> Pyruvate + Succinic semialdehyde  (cytosol)
   Genes: k141_71_31

8. 4 hydroxyphenylacetate 3 monooxygenase FADH2 (4HOXPACMOF_1), EC 1.14.14.9
   4 Hydroxyphenylacetic acid C8H8O3 + FADH2 + O2 -> 3-4-Dihydroxyphenylacetate + FAD + H2O  (cytosol)
   Genes: k141_71_34

9. 3 4 dihydroxyphenylacetate 2 3 dioxygenase (34DHPACDO), EC 1.13.11.15
   3-4-Dihydroxyphenylacetate + O2 -> 2-Hydroxy-5-carboxymethylmuconate-Semialdehyde + H+  (cytosol)
   Genes: k141_71_28

10. 4 hydroxyphenylacetate 3 monooxygenase nadh (4HOXPACMON), EC 1.14.14.9
   4 Hydroxyphenylacetic acid C8H8O3 + H+ + NADH + O2 -> 3-4-Dihydroxyphenylacetate + H2O + NAD+  (cytosol)
   Genes: k141_71_34 or k141_71_35

11. 4 hydroxyphenylacetate 3 monooxygenase nadh (HPA3MO), EC 1.14.14.9
   4-Hydroxyphenylacetate + H+ + NADH + O2 -> 3-4-Dihydroxyphenylacetate + H2O + NAD+  (cytosol)
   Genes: k141_145_69 or k141_71_34 or k141_71_35 or (k141_71_34 and k141_71_35)